GCA_013393365.1 (dienerlab/2026_strain_course): L-lysine biosynthesis III
Organism: an organism or community that the file does not name
8 reactions and 5 genes.

- H+ + meso-2,6-Diaminopimelate => CO2 + L-Lysine in the cytosol. meso-2,6-diaminoheptanedioate carboxy-lyase (L-lysine-forming) (EC 4.1.1.20), no gene assigned. KEGG R00451; MetaNetX MNXR97141.
- ATP + L-Aspartate <=> ADP + 4-Phospho-L-aspartate in the cytosol. ATP:L-aspartate 4-phosphotransferase (EC 2.7.2.4), encoded by AP022321_1_697. KEGG R00480; MetaNetX MNXR96085.
- Phosphate + NADP + L-Aspartate4-semialdehyde <=> H+ + NADPH + 4-Phospho-L-aspartate in the cytosol. L-Aspartate-4-semialdehyde:NADP+ oxidoreductase (phosphorylating) (EC 1.2.1.11), encoded by AP022321_1_889. KEGG R02291; MetaNetX MNXR96039.
- Pyruvate + L-Aspartate4-semialdehyde => H2O + H+ + (2S,4S)-4-Hydroxy-2,3,4,5-tetrahydrodipicolinate in the cytosol. L-Aspartate-4-semialdehyde hydro-lyase (adding pyruvate and cyclizing) (EC 4.3.3.7), encoded by AP022321_1_888.
- H+ + NADH + (2S,4S)-4-Hydroxy-2,3,4,5-tetrahydrodipicolinate => H2O + NAD + tetrahydrodipicolinate in the cytosol. 2,3,4,5-Tetrahydrodipicolinate:NAD+ oxidoreductase (EC 1.17.1.8), encoded by AP022321_1_890.
- H+ + NADPH + (2S,4S)-4-Hydroxy-2,3,4,5-tetrahydrodipicolinate => H2O + NADP + tetrahydrodipicolinate in the cytosol. 2,3,4,5-Tetrahydrodipicolinate:NADP+ oxidoreductase (EC 1.17.1.8), encoded by AP022321_1_890.
- H2O + NADP + meso-2,6-Diaminopimelate <=> H+ + NH3 + NADPH + L-2-Amino-6-oxopimelate in the cytosol. meso-2,6-diaminoheptanedioate:NADP+ oxidoreductase (deaminating) (EC 1.4.1.16), encoded by AP022321_1_314. KEGG R02755; MetaNetX MNXR107706.
- L-2-Amino-6-oxopimelate => H2O + H+ + tetrahydrodipicolinate in the cytosol. rxn03012 (EC 3.5.99.-), no gene assigned. KEGG R04336; MetaNetX MNXR108820.